# Cardiolipin Biosynthesis CL(11:0/15:0/a-15:0/a-17:0) (PW186168)

Organism: Homo sapiens
Category: Metabolic

## Reactions among these elements
1. Dihydroxyacetone phosphate + NADH => Glycerol 3-phosphate + NAD; catalyst: Glycerol-3-phosphate dehydrogenase [NAD(+)], cytoplasmic (GPD1)

## Proteins
Glycerol-3-phosphate dehydrogenase [NAD(+)], cytoplasmic (GPD1, P21695); 1-Acyl-sn-glycerol-3-phosphate acyltransferase epsilon (AGPAT5, Q9NUQ2); Phosphatidate cytidylyltransferase 2 (CDS2, O95674); CDP-diacylglycerol--glycerol-3-phosphate 3-phosphatidyltransferase, mitochondrial (PGS1, Q32NB8); Phosphatidylglycerophosphatase and protein-tyrosine phosphatase 1 (PTPMT1, Q8WUK0); Cardiolipin synthase (CRLS1, Q9UJA2); Glycerol-3-phosphate acyltransferase

## Genes in the diagram
GPAM

## Metabolites
CDP-DG(a-15:0/a-17:0); Coenzyme A; Cytidine monophosphate; Cytidine triphosphate; Dihydroxyacetone phosphate; Glycerol 3-phosphate; Hydrogen Ion; NAD; NADH; Pentadecanoyl-CoA; PG(16:0/16:0); Phosphate; Pyrophosphate; Undecanoyl-CoA; Water

## Summary
Cardiolipin (CL) is an important component of the inner mitochondrial membrane where it constitutes about 20% of the total lipid composition. It is essential for the optimal function of numerous enzymes that are involved in mitochondrial energy metabolism (Wikipedia). Cardiolipin biosynthesis occurs mainly in the mitochondria, but there also exists an alternative synthesis route for CDP-diacylglycerol that takes place in the endoplasmic reticulum. This second route may supplement this pathway. All membrane-localized enzymes are coloured dark green in the image. First, dihydroxyacetone phosphate (or glycerone phosphate) from glycolysis is used by the cytosolic enzyme glycerol-3-phosphate dehydrogenase [NAD(+)] to synthesize sn-glycerol 3-phosphate. Second, the mitochondrial outer membrane enzyme glycerol-3-phosphate acyltransferase esterifies an acyl-group to the sn-1 position of sn-glycerol 3-phosphate to form 1-acyl-sn-glycerol 3-phosphate (lysophosphatidic acid or LPA). Third, the enzyme 1-acyl-sn-glycerol-3-phosphate acyltransferase converts LPA into phosphatidic acid (PA or 1,2-diacyl-sn-glycerol 3-phosphate) by esterifying an acyl-group to the sn-2 position of the glycerol backbone. PA is then transferred to the inner mitochondrial membrane to continue cardiolipin synthesis. Fourth, magnesium-dependent phosphatidate cytidylyltransferase catalyzes the conversion of PA into CDP-diacylglycerol. Fifth, CDP-diacylglycerol--glycerol-3-phosphate 3-phosphatidyltransferase synthesizes phosphatidylglycerophosphate (PGP). Sixth, phosphatidylglycerophosphatase and protein-tyrosine phosphatase dephosphorylates PGP to form phosphatidylglycerol (PG). Last, cardiolipin synthase catalyzes the synthesis of cardiolipin by transferring a phosphatidyl group from a second CDP-diacylglycerol to PG. It requires a divalent metal cation cofactor.

## References
PMID 16678169, PMID 21173190, PMID 22409430, PMID 18238778, PMID 16460752